Path2Models BMID000000140844: Linoleic acid metabolism
Organism: Owenweeksia hongkongensis (strain DSM 17368 / JCM 12287 / NRRL B-23963)
1 reaction and 6 genes.
The model assigns no subsystems; reactions are grouped by the KEGG pathway of their KEGG reaction, so a group may be only a fragment of its pathway. Arrows are two-way because the pipeline did not curate directions.

- 2 H2O + gamma-linolenate + an oxidized electron acceptor <-> AH2 + linoleate + dioxygen in the intracellular. Linoleoyl-CoA,hydrogen-donor:oxygen oxidoreductase (EC 1.14.19.-, 1.14.19.3), encoded by Oweho_1245 or Oweho_2759 or MetaCyc_GHWV_169_MONOMER or MetaCyc_GHWV_550_MONOMER or MetaCyc_GHWV_1245_MONOMER or MetaCyc_GHWV_2758_MONOMER.